1262961.0 (lanl/friendlyNets): superpathway of chorismate metabolism
Organism: Ruminococcus sp. CAG:563
3 reactions.
The model file names no subsystems; reactions are grouped by the subsystem or pathway that their identifiers have in BiGG, VMH, KEGG or MetaCyc, so a group may be only a fragment of its pathway.

- 1-4-Dihydroxy-2-naphthoate + Farnesylfarnesylgeraniol => CO2 + PPi + 2-Demethylmenaquinol 8 in the cytosol. 1,4-dihydroxy-2-naphthoate octaprenyltransferase (EC 2.5.1.74), no gene assigned.
- S-Adenosyl-L-methionine + 2-Demethylmenaquinol 8 => S-Adenosyl-homocysteine + H+ + Menaquinol 8 in the cytosol. S-adenosylmethione:2-demthylmenaquinole methyltransferase (menaquinone 8) (EC 2.1.1.163), no gene assigned.
- S-Adenosyl-L-methionine + 2-Octaprenyl-3-methyl-5-hydroxy-6-methoxy-1,4-benzoquinone => S-Adenosyl-homocysteine + H+ + Ubiquinol-8 in the cytosol. 5-demethylubiquinone-8 methyltransferase (EC 2.1.1.64), no gene assigned.